SRR9219946.asm1 (Gibbons-Lab/2021_microbiome_course_data): Anaplerotic Reactions
Organism: an organism or community that the file does not name
8 reactions and 11 genes.
The model file names no subsystems; reactions are grouped by the subsystem or pathway that their identifiers have in BiGG, VMH, KEGG or MetaCyc, so a group may be only a fragment of its pathway.

reaction | equation | compartment | EC | gene rule | PMID
ICL: Isocitrate lyase | Isocitrate => Glyoxylate + Succinate | cytosol | 4.1.3.1 | k141_92_4 | -
MALS: Malate synthase | Acetyl-CoA + Glyoxylate + H2O => CoA + H+ + L-Malate | cytosol | 2.3.3.9 | k141_16_42 or k141_92_3 | -
ME1: Malic enzyme (NAD) | L-Malate + NAD+ => CO2 + NADH + Pyruvate | cytosol | 1.1.1.38, 1.1.1.39 | k141_111_179 or k141_26_15 | -
ME2: Malic enzyme (NADP) | L-Malate + NADP+ => CO2 + NADPH + Pyruvate | cytosol | 1.1.1.40 | k141_111_179 or k141_26_15 | -
PPA: Inorganic diphosphatase | H2O + Diphosphate => H+ + 2 Phosphate | cytosol | 3.6.1.1 | k141_111_219 or k141_40_20 or k141_64_215 or k141_64_255 | -
PPA2: Inorganic triphosphatase | H2O + Inorganic triphosphate => H+ + Phosphate + Diphosphate | cytosol | 3.6.1.25 | k141_111_219 or k141_64_255 | -
PPC: Phosphoenolpyruvate carboxylase | CO2 + H2O + Phosphoenolpyruvate => H+ + Oxaloacetate + Phosphate | cytosol | 4.1.1.31 | k141_157_126 | -
PPCK: Phosphoenolpyruvate carboxykinase | ATP + Oxaloacetate => ADP + CO2 + Phosphoenolpyruvate | cytosol | 4.1.1.49 | k141_53_154 | -